A KEGG organism pathway
Organism: Ruegeria sp. TM1040 (Prokaryotes > Bacteria > Alphaproteobacteria > Ruegeria)
The steps and any description are KEGG's general ones. This genome's genes are matched to them by orthology.

Reaction sequence 1:
1) D-Fructose 6-phosphate <=> D-Mannose 6-phosphate. D-Mannose 6-phosphate <=> D-Fructose 6-phosphate (R00772, EC 5.3.1.8). Catalysed by mannose-1-phosphate guanylyltransferase / mannose-6-phosphate isomerase: TM1040_0959, TM1040_3778.
2) D-Mannose 6-phosphate <=> D-Mannose 1-phosphate (R01818, EC 5.4.2.8). Catalysed by phosphomannomutase / phosphoglucomutase: TM1040_0652.
3) D-Mannose 1-phosphate => GDP-mannose. GTP + D-Mannose 1-phosphate <=> Diphosphate + GDP-mannose (R00885, EC 2.7.7.13). Catalysed by mannose-1-phosphate guanylyltransferase / mannose-6-phosphate isomerase: TM1040_0959, TM1040_3778.

Reaction sequence 2:
1) GDP-mannose => GDP-4-dehydro-6-deoxy-D-mannose. GDP-mannose <=> GDP-4-dehydro-6-deoxy-D-mannose + H2O (R00888, EC 4.2.1.47). Catalysed by GDPmannose 4,6-dehydratase: TM1040_1482.
2) GDP-4-dehydro-6-deoxy-D-mannose => GDP-L-fucose. GDP-L-fucose + NADP+ <=> GDP-4-dehydro-6-deoxy-D-mannose + NADPH + H+ (R05692, EC 1.1.1.271). Catalysed by GDP-L-fucose synthase: TM1040_1481.

Further reactions:
  D-Fructose => D-Fructose 6-phosphate. ATP + D-Fructose <=> ADP + D-Fructose 6-phosphate (R00760, EC 2.7.1.4). Catalysed by fructokinase: TM1040_3042.
  D-Fructose 1,6-bisphosphate => D-Fructose 6-phosphate. D-Fructose 1,6-bisphosphate + H2O <=> D-Fructose 6-phosphate + Orthophosphate (R00762, EC 3.1.3.11). Catalysed by fructose-1,6-bisphosphatase II / sedoheptulose-1,7-bisphosphatase: TM1040_2165.
  D-Fructose 1,6-bisphosphate <=> D-Glyceraldehyde 3-phosphate. D-Fructose 1,6-bisphosphate <=> Glycerone phosphate + D-Glyceraldehyde 3-phosphate (R01068, EC 4.1.2.13). Catalysed by fructose-bisphosphate aldolase, class I: TM1040_1976; fructose-bisphosphate aldolase, class II: TM1040_3351.
  D-Glyceraldehyde 3-phosphate <=> Glycerone phosphate (R01015, EC 5.3.1.1). Catalysed by triosephosphate isomerase (TIM): TM1040_0764.
  D-Fructose 1-phosphate <=> Glycerone phosphate + D-Glyceraldehyde (R02568, EC 4.1.2.13). Catalysed by fructose-bisphosphate aldolase, class I: TM1040_1976; fructose-bisphosphate aldolase, class II: TM1040_3351.
  D-Mannose => D-Mannose 6-phosphate. Protein N(pi)-phospho-L-histidine + D-Mannose <=> Protein histidine + D-Mannose 6-phosphate (R02630, EC 2.7.1.191). Catalysed by mannose PTS system EIIA component: TM1040_2437.
  2-(alpha-D-Mannosyl)-3-phosphoglycerate => 2-O-(alpha-D-Mannosyl)-D-glycerate. 2-(alpha-D-Mannosyl)-3-phosphoglycerate + H2O <=> 2-O-(alpha-D-Mannosyl)-D-glycerate + Orthophosphate (R05790, EC 3.1.3.70). Catalysed by mannosyl-3-phosphoglycerate phosphatase: TM1040_0421.
  2,4-Diketo-3-deoxy-L-fuconate => (S)-Lactate. 2,4-Diketo-3-deoxy-L-fuconate + H2O <=> (S)-Lactate + Pyruvate (R10691, EC 3.7.1.26). Catalysed by 2,4-didehydro-3-deoxy-L-rhamnonate hydrolase: TM1040_3392.
  D-Sorbitol <=> D-Fructose. D-Sorbitol + NAD+ <=> D-Fructose + NADH + H+ (R00875, EC 1.1.1.-). Catalysed by galactitol 2-dehydrogenase / sorbitol dehydrogenase: TM1040_0427.
  alpha-D-Glucose <=> D-Fructose (R00878, EC 5.3.1.5). Catalysed by xylose isomerase: TM1040_0029.
  D-Allose 6-phosphate <=> D-Allulose 6-phosphate (R09030, EC 5.3.1.6). Catalysed by ribose 5-phosphate isomerase B: TM1040_2314.
  L-Fucose => L-Fucono-1,5-lactone. L-Fucose + NAD+ <=> L-Fucono-1,5-lactone + NADH + H+ (R08926, EC 1.1.1.122). Catalysed by D-threo-aldose 1-dehydrogenase: TM1040_3390.
  L-Fucono-1,5-lactone => L-Fuconate. L-Fucono-1,5-lactone + H2O <=> L-Fuconate (R10689, EC 3.1.1.120). Catalysed by L-fucono-1,5-lactonase: TM1040_3401.
  L-Fuconate => 2-Dehydro-3-deoxy-L-fuconate. L-Fuconate <=> 2-Dehydro-3-deoxy-L-fuconate + H2O (R03688, EC 4.2.1.68). Catalysed by L-fuconate dehydratase: TM1040_3391.
  2-Dehydro-3-deoxy-L-fuconate => 2,4-Diketo-3-deoxy-L-fuconate. 2-Dehydro-3-deoxy-L-fuconate + NAD+ <=> 2,4-Diketo-3-deoxy-L-fuconate + NADH + H+ (R10690, EC 1.1.1.434). Catalysed by 2-dehydro-3-deoxy-L-fuconate 4-dehydrogenase: TM1040_3393.
  Mannitol <=> D-Fructose. Mannitol + NAD+ <=> D-Fructose + NADH + H+ (R00868, EC 1.1.1.67). Catalysed by mannitol 2-dehydrogenase: TM1040_0426.

Name of this pathway: Fructose and mannose metabolism - Ruegeria sp. TM1040
KEGG pathway sit00051
Class: Metabolism > Carbohydrate metabolism

Modules complete in this genome:
  GDP-L-Fuc biosynthesis, GDP-Man => GDP-L-Fuc (M01016)
  GDP-Man biosynthesis, Fru-6P => GDP-Man (M01000)
  GDP-D-Rha biosynthesis, GDP-Man => GDP-D-Rha (M01018)
